One subsystem of AGORA 1.03 Bacteroides sp. D22, a genome-scale metabolic model of Bacteroides sp. D22: 9 reactions and 7 genes.

- dCMP + H2O + H+ <-> dUMP + Ammonium in the cytosol. DCMP Deaminase (EC 3.5.4.12), encoded by 585544.3.peg.1856.
- dUMP + H2O -> Deoxyuridine + phosphate in the cytosol. 5-Nucleotidase (dUMP) (EC 3.1.3.5, 3.1.3.89), encoded by 585544.3.peg.1339 or (585544.3.peg.2776 and 585544.3.peg.2777) or 585544.3.peg.741.
- dUTP + H2O -> dUMP + H+ + Diphosphate in the cytosol. DUTP Diphosphatase (EC 3.6.1.-, 3.6.1.23, 3.6.1.9), encoded by 585544.3.peg.1021.
- H2O + UMP -> phosphate + Uridine in the cytosol. 5-Nucleotidase (UMP) (EC 3.1.3.5), encoded by 585544.3.peg.1339 or (585544.3.peg.2776 and 585544.3.peg.2777).
- dCMP + H2O -> Deoxycytidine + phosphate in the cytosol. 5-Nucleotidase (dCMP) (EC 3.1.3.5, 3.1.3.89), encoded by 585544.3.peg.1339 or (585544.3.peg.2776 and 585544.3.peg.2777).
- Deoxycytidine + H2O + H+ -> Deoxyuridine + Ammonium in the cytosol. Deoxycytidine Deaminase (EC 3.5.4.5), encoded by 585544.3.peg.3993.
- CMP + H2O -> Cytidine + phosphate in the cytosol. 5-Nucleotidase (CMP) (EC 3.1.3.5, 3.1.3.91), encoded by 585544.3.peg.1339 or (585544.3.peg.2776 and 585544.3.peg.2777).
- Cytidine + H2O + H+ -> Ammonium + Uridine in the cytosol. Cytidine Deaminase (EC 3.5.4.5), encoded by 585544.3.peg.3993.
- dTMP + H2O -> phosphate + Thymidine in the cytosol. 5-Nucleotidase (dTMP) (EC 3.1.3.35, 3.1.3.5, 3.1.3.89), encoded by 585544.3.peg.1339 or (585544.3.peg.2776 and 585544.3.peg.2777).

Genes: 585544.3.peg.3993, 585544.3.peg.1856, 585544.3.peg.1021, 585544.3.peg.1339, 585544.3.peg.2776, 585544.3.peg.2777, 585544.3.peg.741

Subsystem: Pyrimidine catabolism